Transport, extracellular in Pseudomonas aeruginosa AH16
Subsystem of AGORA2 Pseudomonas aeruginosa AH16, a genome-scale metabolic model of Pseudomonas aeruginosa AH16, version 2.01. It holds 4 reactions and 2 genes.
Reactions are grouped by the subsystem they have in other AGORA2 strains.

1. N(alpha)-Benzyloxycarbonyl-L-leucine diffusion extracellular to periplasm
   N(alpha)-Benzyloxycarbonyl-L-leucine [extracellular] <=> N(alpha)-Benzyloxycarbonyl-L-leucine [periplasm]

2. Benzamide diffusion extracellular to periplasm
   Benzamide [extracellular] <=> Benzamide [periplasm]

3. NADH:flavorubredoxin oxidoreductase, EC 1.7.1.14
   H+ + NADH + 2 Nitric oxide => H2O + Nitrous oxide + NAD+  (cytoplasm)
   Genes: B223_RS0103030 or B223_RS0103025

4. Toluene diffusion extracellular to periplasm
   Toluene [extracellular] <=> Toluene [periplasm]

Genes: B223_RS0103030, B223_RS0103025